Cysteine and methionine metabolism in Helicobacter pylori oki128
Subsystem of 1382922.3 (emmamglass/PATHGENN), a genome-scale metabolic model of Helicobacter pylori oki128. It holds 18 reactions and 25 genes.
The model file names no subsystems; reactions are grouped by the subsystem or pathway that their identifiers have in BiGG, VMH, KEGG or MetaCyc, so a group may be only a fragment of its pathway.
The model names genes by KEGG entries, such as hhq:HPSH169_06020. These are probably homologs, not this organism's own genes.

1. Serine Acetyltransferase, EC 2.3.1.30
   Acetyl-CoA + L-Serine ⇌ O-Acetyl-L-serine + CoA  (cytosol)
   Genes: hhq:HPSH169_06020

2. Cysteine Synthase, EC 2.5.1.47, 2.5.1.65
   H2S + O-Acetyl-L-serine → Acetate + L-Cysteine  (cytosol)
   Genes: hpyd:HPOKI128_00620

3. CGT, EC 2.6.1.1, 2.6.1.3
   Mercaptopyruvate + L-Glutamate ⇌ 2-Oxoglutarate + L-Cysteine  (cytosol)
   Genes: hpyd:HPOKI128_03195

4. L-Cysteate:2-oxoglutarate aminotransferase, EC 2.6.1.1
   L-Cysteate + 2-Oxoglutarate ⇌ 3-Sulfopyruvate + L-Glutamate  (cytosol)
   Genes: hpyd:HPOKI128_03195

5. 3-Sulfino-L-Alanine:2-Oxoglutarate Aminotransferase, EC 2.6.1.1
   3-Sulfinoalanine + 2-Oxoglutarate ⇌ 3-Sulfinopyruvate + L-Glutamate  (cytosol)
   Genes: hpyd:HPOKI128_03195

6. L-Cysteine Hydrogen-Sulfide-Lyase (Deaminating; Pyruvate-Forming), EC 4.1.99.1, 4.4.1.1, 4.4.1.28
   H2O + L-Cysteine → H2S + NH3 + Pyruvate + H+  (cytosol)
   Genes: hpyd:HPOKI128_00615

7. L-Cystine L-Cysteine-Lyase (Deaminating), EC 4.4.1.1, 4.4.1.8
   L-Cystine + H2O ⇌ Thiocysteine + NH3 + Pyruvate  (cytosol)
   Genes: hpyd:HPOKI128_00615

8. 5-Methylthio-5-deoxy-D-ribose-1-phosphate ketol-isomerase, EC 5.3.1.23
   methylthioribose-1-phosphate ⇌ methylthioribulose-1-phosphate  (cytosol)
   Genes: aae:aq_2114

9. L-Serine hydro-lyase (deaminating), EC 4.3.1.17
   L-Serine ⇌ Dehydroalanine + H2O  (cytosol)
   Genes: hpyd:HPOKI128_00740

10. Beta-cystathionase, EC 4.4.1.8
   (2R)-2-azaniumyl-4-{[(2R)-2-azaniumyl-2-carboxylatoethyl]sulfanyl}butanoate + H2O → NH3 + Pyruvate + Homocysteine  (cytosol)
   Genes: hpyd:HPOKI128_00615

11. 5-Methyltetrahydrofolate:L-homocysteine S-methyltransferase, EC 2.1.1.13
   5-Methyltetrahydrofolate + Homocysteine ⇌ L-Methionine + Tetrahydrofolate  (cytosol)
   Genes: daa:AKL17_2636

12. Methionine Adenosyltransferase, EC 2.5.1.6
   L-Methionine + H2O + ATP → Phosphate + PPi + S-Adenosyl-L-methionine + H+  (cytosol)
   Genes: hpyl:HPOK310_0202

13. DNA (cytosine-5-)-methyltransferase, EC 2.1.1.37
   S-Adenosyl-L-methionine + DNA cytosine ⇌ S-Adenosyl-homocysteine + DNA 5-methylcytosine + H+  (cytosol)
   Genes: hcn:HPB14_00245 or hpyd:HPOKI128_06205 or hpp:HPP12_0048 or hpy:HP0054 or aarg:Aargi30884_20100 or hex:HPF57_0513 or leq:BCB68_09495 or echg:FY206_05140 or ank:AnaeK_3948 or sgq:SGLAD_v1c04160 or mbh:MMB_0688 or hpyd:HPOKI128_00305 or gle:CJD39_08640 or hpyd:HPOKI128_05300

14. S-Adenosyl-L-homocysteine homocysteinylribohydrolase, EC 3.2.2.9
   H2O + S-Adenosyl-homocysteine ⇌ S-Ribosylhomocysteine + Adenine  (cytosol)
   Genes: hpyd:HPOKI128_00525

15. 5'-methylthioadenosine nucleosidase, EC 3.2.2.16, 3.2.2.9
   H2O + 5-Methylthioadenosine ⇌ 5-Methylthio-D-ribose + Adenine  (cytosol)
   Genes: hpyd:HPOKI128_00525

16. S-(5-deoxy-D-ribos-5-yl)-L-homocysteine homocysteine-lyase[(4S)-4,5-dihydroxypentan-2,3-dione-forming], EC 4.4.1.21
   S-Ribosylhomocysteine → N-(3-Oxododecanoyl)homoserine lactone + Homocysteine  (cytosol)
   Genes: hpyd:HPOKI128_00610

17. Putrescine Aminopropyltransferase, EC 2.5.1.16
   Putrescine + S-Adenosylmethioninamine ⇌ 5-Methylthioadenosine + H+ + Spermidine  (cytosol)
   Genes: hpyo:HPOK113_0846

18. S-Adenosylmethioninamine:Spermidine 3-Aminopropyltransferase, EC 2.5.1.16, 2.5.1.22
   Spermine + H+ + 5-Methylthioadenosine ⇌ Spermidine + S-Adenosylmethioninamine  (cytosol)
   Genes: hpyo:HPOK113_0846